A KEGG organism pathway
Organism: Acinetobacter sp. 2019-01-05 (Prokaryotes > Bacteria > other Gammaproteobacteria > Acinetobacter)
The steps and any description are KEGG's general ones. This genome's genes are matched to them by orthology.
Only part of this genome's gene assignments is listed here.

[Reactions]
  trans-Cinnamate => cis-3-(3-Carboxyethenyl)-3,5-cyclohexadiene-1,2-diol. trans-Cinnamate + Oxygen + NADH + H+ <=> cis-3-(3-Carboxyethenyl)-3,5-cyclohexadiene-1,2-diol + NAD+ (R06783, EC 1.14.12.19). Catalysed by 3-phenylpropionate/trans-cinnamate dioxygenase ferredoxin reductase component: SC192_13700.
  Phenylacetic acid => Phenylacetyl-CoA. ATP + Phenylacetic acid + CoA <=> AMP + Diphosphate + Phenylacetyl-CoA (R02539, EC 6.2.1.30). Catalysed by phenylacetate-CoA ligase: paaK (SC192_07135).
  Phenylacetyl-CoA => 2-(1,2-Epoxy-1,2-dihydrophenyl)acetyl-CoA. Phenylacetyl-CoA + Oxygen + NADPH + H+ <=> 2-(1,2-Epoxy-1,2-dihydrophenyl)acetyl-CoA + H2O + NADP+ (R09838, EC 1.14.13.149). Catalysed by ring-1,2-phenylacetyl-CoA epoxidase subunit PaaA: paaA (SC192_07090); ring-1,2-phenylacetyl-CoA epoxidase subunit PaaB: paaB (SC192_07095); ring-1,2-phenylacetyl-CoA epoxidase subunit PaaC: paaC (SC192_07100); ring-1,2-phenylacetyl-CoA epoxidase subunit PaaD: paaD (SC192_07105); ring-1,2-phenylacetyl-CoA epoxidase subunit PaaE: paaE (SC192_07110).
  2-(1,2-Epoxy-1,2-dihydrophenyl)acetyl-CoA <=> 2-Oxepin-2(3H)-ylideneacetyl-CoA (R09837, EC 5.3.3.18). Catalysed by 2-(1,2-epoxy-1,2-dihydrophenyl)acetyl-CoA isomerase: paaG (SC192_07120).
  3-Oxo-5,6-dehydrosuberyl-CoA => 5-Carboxy-2-pentenoyl-CoA. 3-Oxo-5,6-dehydrosuberyl-CoA + CoA <=> 5-Carboxy-2-pentenoyl-CoA + Acetyl-CoA (R09839, EC 2.3.1.223). Catalysed by 2-(1,2-epoxy-1,2-dihydrophenyl)acetyl-CoA isomerase: paaG.
  Phenylpropanoate => cis-3-(Carboxy-ethyl)-3,5-cyclo-hexadiene-1,2-diol. Phenylpropanoate + Oxygen + NADH + H+ <=> cis-3-(Carboxy-ethyl)-3,5-cyclo-hexadiene-1,2-diol + NAD+ (R06782, EC 1.14.12.19). Catalysed by 3-phenylpropionate/trans-cinnamate dioxygenase ferredoxin reductase component: SC192_13700.
  Phenylpyruvate <=> L-Phenylalanine. L-Phenylalanine + 2-Oxoglutarate <=> Phenylpyruvate + L-Glutamate (R00694, EC 2.6.1.9). Catalysed by histidinol-phosphate aminotransferase: hisC (SC192_15175).
  2-Phenylacetamide => Phenylacetic acid. 2-Phenylacetamide + H2O <=> Phenylacetic acid + Ammonia (R02540, EC 3.5.1.4). Catalysed by amidase: SC192_19275.
  L-Phenylalanine => 2-Phenylacetamide. L-Phenylalanine + Oxygen <=> 2-Phenylacetamide + CO2 (R00698, EC 1.11.1.21). Catalysed by catalase-peroxidase: katG (SC192_16355).
  Phenethylamine <=> Phenylacetaldehyde. Phenethylamine + Oxygen + H2O <=> Phenylacetaldehyde + Ammonia + Hydrogen peroxide (R02613, EC 1.4.3.21). Catalysed by primary-amine oxidase: tynA (SC192_10330).

Name of this pathway: Phenylalanine metabolism - Acinetobacter sp. 2019-01-05
KEGG pathway aczq00360
Class: Metabolism > Amino acid metabolism
